8. Metabolism of cofactors and vitamins in an organism or community that the file does not name (part 6 of 11)
Subsystem of Model Exported from COBRA Toolbox (lzh0321/dMORP-different-pH), a genome-scale metabolic model of an organism or community that the file does not name. It holds 1529 reactions and 554 genes.

reaction | equation | compartment | EC | gene rule | PMID
R0251_EXP_1: GMP:pyrophosphate phosphoribosyltransferase | Guanine [cytoplasm] + PRPP [cytoplasm] + 0.0510987 prot-A0A8B4BRZ3 [unknownCompartment3] => GMP [cytoplasm] + PPi [cytoplasm] | several | - | SAMN02745208_01007 | -
R0251_EXP_2: GMP:pyrophosphate phosphoribosyltransferase | Guanine [cytoplasm] + PRPP [cytoplasm] + 0.0527629 prot-A0A8B4BPT1 [unknownCompartment3] => GMP [cytoplasm] + PPi [cytoplasm] | several | - | SAMN02745208_00285 | -
R0260_REV: Deoxyguanosine:orthophosphate ribosyltransferase (reversible) | Guanine [cytoplasm] + deoxyribose-1-phosphate [cytoplasm] + 0.0447117 prot-A0A8B4BTH8 [unknownCompartment3] => Deoxyguanosine [cytoplasm] + Phosphate [cytoplasm] | several | - | SAMN02745208_01178 | -
R0266_REV: guanosine:orthophosphate ribosyltransferase (reversible) | Guanine [cytoplasm] + Ribose-1-phosphate [cytoplasm] + 0.0447117 prot-A0A8B4BTH8 [unknownCompartment3] => Guanosine [cytoplasm] + Phosphate [cytoplasm] | several | - | SAMN02745208_01178 | -
R0266: guanosine:orthophosphate ribosyltransferase | Guanosine [cytoplasm] + Phosphate [cytoplasm] + 0.00806443 prot-A0A8B4BTH8 [unknownCompartment3] => Guanine [cytoplasm] + Ribose-1-phosphate [cytoplasm] | several | - | SAMN02745208_01178 | -
R0029_REV_EXP_1: D-Ribose 1,5-phosphomutase (reversible) | Ribose-1-phosphate [cytoplasm] + 0.0450202 prot-A0A8B4BTM1 [unknownCompartment3] => Ribose-5-phosphate [cytoplasm] | several | - | SAMN02745208_01229 | -
R0029_EXP_1: D-Ribose 1,5-phosphomutase | Ribose-5-phosphate [cytoplasm] + 0.0450202 prot-A0A8B4BTM1 [unknownCompartment3] => Ribose-1-phosphate [cytoplasm] | several | - | SAMN02745208_01229 | -
R0029_REV_EXP_2: D-Ribose 1,5-phosphomutase (reversible) | Ribose-1-phosphate [cytoplasm] + 0.0309583 prot-A0A8B4BT22 [unknownCompartment3] => Ribose-5-phosphate [cytoplasm] | several | - | SAMN02745208_01176 | -
R0029_EXP_2: D-Ribose 1,5-phosphomutase | Ribose-5-phosphate [cytoplasm] + 0.0309583 prot-A0A8B4BT22 [unknownCompartment3] => Ribose-1-phosphate [cytoplasm] | several | - | SAMN02745208_01176 | -
R0254_REV: Adenosine:orthophosphate ribosyltransferase (reversible) | Adenine [cytoplasm] + Ribose-1-phosphate [cytoplasm] + 0.000252302 prot-A0A8B4BTH8 [unknownCompartment3] => Adenosine [cytoplasm] + Phosphate [cytoplasm] | several | - | SAMN02745208_01178 | -
R0237: ATP:adenosine 5'-phosphotransferase | ATP [cytoplasm] + Adenosine [cytoplasm] + 0.286797 prot-A0A8B4BWW2 [unknownCompartment3] => ADP [cytoplasm] + AMP [cytoplasm] | several | - | SAMN02745208_02511 | -
R0254: Adenosine:orthophosphate ribosyltransferase | Adenosine [cytoplasm] + Phosphate [cytoplasm] + 0.00204767 prot-A0A8B4BTH8 [unknownCompartment3] => Adenine [cytoplasm] + Ribose-1-phosphate [cytoplasm] | several | - | SAMN02745208_01178 | -
R0270_REV: Deoxyadenosine:orthophosphate ribosyltransferase (reversible) | Adenine [cytoplasm] + deoxyribose-1-phosphate [cytoplasm] + 0.000252302 prot-A0A8B4BTH8 [unknownCompartment3] => Deoxyadenosine [cytoplasm] + Phosphate [cytoplasm] | several | - | SAMN02745208_01178 | -
R0263: ATP:deoxyadenosine 5-phosphotransferase | ATP [cytoplasm] + Deoxyadenosine [cytoplasm] + 1.97658 prot-A0A8B4BWW2 [unknownCompartment3] => ADP [cytoplasm] + dAMP [cytoplasm] | several | - | SAMN02745208_02511 | -
R0270: Deoxyadenosine:orthophosphate ribosyltransferase | Deoxyadenosine [cytoplasm] + Phosphate [cytoplasm] + 0.062187 prot-A0A8B4BTH8 [unknownCompartment3] => Adenine [cytoplasm] + deoxyribose-1-phosphate [cytoplasm] | several | - | SAMN02745208_01178 | -
R0333_REV: deoxyuridine:orthophosphate 2-deoxy-D-ribosyltransferase (reversible) | Uracil [cytoplasm] + deoxyribose-1-phosphate [cytoplasm] + 0.0188079 prot-A0A8B4BUE9 [unknownCompartment3] => Deoxyuridine [cytoplasm] + Phosphate [cytoplasm] | several | - | SAMN02745208_01175 | -
R0325: ATP:deoxyuridine 5-phosphotransferase | ATP [cytoplasm] + Deoxyuridine [cytoplasm] + 1.16132 prot-A0A8B4BWR6 [unknownCompartment3] => ADP [cytoplasm] + dUMP [cytoplasm] | several | - | SAMN02745208_02685 | -
R0324: ATP:dUMP phosphotransferase | ATP [cytoplasm] + dUMP [cytoplasm] + 0.177916 prot-A0A8B4BS27 [unknownCompartment3] => ADP [cytoplasm] + dUDP [cytoplasm] | several | - | SAMN02745208_01048 | -
R0324_REV: ATP:dUMP phosphotransferase (reversible) | ADP [cytoplasm] + dUDP [cytoplasm] + 0.177916 prot-A0A8B4BS27 [unknownCompartment3] => ATP [cytoplasm] + dUMP [cytoplasm] | several | - | SAMN02745208_01048 | -
R0504: 5,10-Methylenetetrahydrofolate:dUMP C-methyltransferase | 5-10-Methylenetetrahydrofolate [cytoplasm] + dUMP [cytoplasm] + 0.178374 prot-A0A8B4BQM7 [unknownCompartment3] => Dihydrofolate [cytoplasm] + dTMP [cytoplasm] | several | - | SAMN02745208_00025 | -
R0565: Dihydrofolate:NADP+ oxidoreductase | Dihydrofolate [cytoplasm] + NADP [cytoplasm] + 0.0331392 prot-A0A8B4BRN4 [unknownCompartment3] => Folate [cytoplasm] + H+ [cytoplasm] + NADPH [cytoplasm] | several | - | SAMN02745208_00024 | -
R0565_REV: Dihydrofolate:NADP+ oxidoreductase (reversible) | Folate [cytoplasm] + H+ [cytoplasm] + NADPH [cytoplasm] + 0.0237143 prot-A0A8B4BRN4 [unknownCompartment3] => Dihydrofolate [cytoplasm] + NADP [cytoplasm] | several | - | SAMN02745208_00024 | -
R0321: ATP:dTMP phosphotransferase | ATP [cytoplasm] + dTMP [cytoplasm] + 0.177916 prot-A0A8B4BS27 [unknownCompartment3] => ADP [cytoplasm] + dTDP [cytoplasm] | several | - | SAMN02745208_01048 | -
R0320: ATP:nucleoside-diphosphate phosphatransferase | ATP [cytoplasm] + dTDP [cytoplasm] + 0.0022133 prot-A0A8B4BQQ2 [unknownCompartment3] => ADP [cytoplasm] + TTP [cytoplasm] | several | - | SAMN02745208_00336 | -
R0320_REV: ATP:nucleoside-diphosphate phosphatransferase (reversible) | ADP [cytoplasm] + TTP [cytoplasm] + 0.083904 prot-A0A8B4BQQ2 [unknownCompartment3] => ATP [cytoplasm] + dTDP [cytoplasm] | several | - | SAMN02745208_00336 | -
R0321_REV: ATP:dTMP phosphotransferase (reversible) | ADP [cytoplasm] + dTDP [cytoplasm] + 0.177916 prot-A0A8B4BS27 [unknownCompartment3] => ATP [cytoplasm] + dTMP [cytoplasm] | several | - | SAMN02745208_01048 | -
R0322: dTTP:cytidine 5-phosphotransferase | Cytidine [cytoplasm] + TTP [cytoplasm] + 2.12856 prot-A0A8B4BUA5 [unknownCompartment3] => CMP [cytoplasm] + dTDP [cytoplasm] | several | - | SAMN02745208_00810 | -
R0323: dTTP:uridine 5-phosphotransferase | TTP [cytoplasm] + Uridine [cytoplasm] + 2.12856 prot-A0A8B4BUA5 [unknownCompartment3] => UMP [cytoplasm] + dTDP [cytoplasm] | several | - | SAMN02745208_00810 | -
R0330: ATP:nucleoside-diphosphate phosphatransferase | ATP [cytoplasm] + dUDP [cytoplasm] + 0.0022133 prot-A0A8B4BQQ2 [unknownCompartment3] => ADP [cytoplasm] + dUTP [cytoplasm] | several | - | SAMN02745208_00336 | -
R0326: dUTP nucleotidohydrolase | H2O [cytoplasm] + dUTP [cytoplasm] + 0.0797837 prot-A0A8B4BVB2 [unknownCompartment3] => PPi [cytoplasm] + dUMP [cytoplasm] | several | - | SAMN02745208_02147 | -
R0330_REV: ATP:nucleoside-diphosphate phosphatransferase (reversible) | ADP [cytoplasm] + dUTP [cytoplasm] + 0.0022133 prot-A0A8B4BQQ2 [unknownCompartment3] => ATP [cytoplasm] + dUDP [cytoplasm] | several | - | SAMN02745208_00336 | -
R0331: dUTP:uridine 5-phosphotransferase | Uridine [cytoplasm] + dUTP [cytoplasm] + 2.12856 prot-A0A8B4BUA5 [unknownCompartment3] => UMP [cytoplasm] + dUDP [cytoplasm] | several | - | SAMN02745208_00810 | -
R0333: deoxyuridine:orthophosphate 2-deoxy-D-ribosyltransferase | Deoxyuridine [cytoplasm] + Phosphate [cytoplasm] + 0.519128 prot-A0A8B4BUE9 [unknownCompartment3] => Uracil [cytoplasm] + deoxyribose-1-phosphate [cytoplasm] | several | - | SAMN02745208_01175 | -
R0296_EXP_1: UMP:pyrophosphate phosphoribosyltransferase | PRPP [cytoplasm] + Uracil [cytoplasm] + 0.920173 prot-A0A8B4BU90 [unknownCompartment3] => PPi [cytoplasm] + UMP [cytoplasm] | several | - | SAMN02745208_01642 | -
R0296_EXP_2: UMP:pyrophosphate phosphoribosyltransferase | PRPP [cytoplasm] + Uracil [cytoplasm] + 1.04754 prot-A0A8B4BUV3 [unknownCompartment3] => PPi [cytoplasm] + UMP [cytoplasm] | several | - | SAMN02745208_02002 | -
R0309_REV: Uridine:orthophosphate ribosyltransferase (reversible) | Ribose-1-phosphate [cytoplasm] + Uracil [cytoplasm] + 0.0188079 prot-A0A8B4BUE9 [unknownCompartment3] => Phosphate [cytoplasm] + Uridine [cytoplasm] | several | - | SAMN02745208_01175 | -
R0294: ATP:uridine 5-phosphotransferase | ATP [cytoplasm] + Uridine [cytoplasm] + 2.12856 prot-A0A8B4BUA5 [unknownCompartment3] => ADP [cytoplasm] + UMP [cytoplasm] | several | - | SAMN02745208_00810 | -
R0297: UTP:uridine 5-phosphotransferase | UTP [cytoplasm] + Uridine [cytoplasm] + 2.12856 prot-A0A8B4BUA5 [unknownCompartment3] => UDP [cytoplasm] + UMP [cytoplasm] | several | - | SAMN02745208_00810 | -
R0298: GTP:uridine 5-phosphotransferase | GTP [cytoplasm] + Uridine [cytoplasm] + 2.12856 prot-A0A8B4BUA5 [unknownCompartment3] => GDP [cytoplasm] + UMP [cytoplasm] | several | - | SAMN02745208_00810 | -
R0299: ITP:uridine 5-phosphotransferase | ITP [cytoplasm] + Uridine [cytoplasm] + 2.12856 prot-A0A8B4BUA5 [unknownCompartment3] => IDP [cytoplasm] + UMP [cytoplasm] | several | - | SAMN02745208_00810 | -
R0242: ATP:nucleoside-diphosphate phosphatransferase | ATP [cytoplasm] + IDP [cytoplasm] + 0.0022133 prot-A0A8B4BQQ2 [unknownCompartment3] => ADP [cytoplasm] + ITP [cytoplasm] | several | - | SAMN02745208_00336 | -
R0242_REV: ATP:nucleoside-diphosphate phosphatransferase (reversible) | ADP [cytoplasm] + ITP [cytoplasm] + 0.0022133 prot-A0A8B4BQQ2 [unknownCompartment3] => ATP [cytoplasm] + IDP [cytoplasm] | several | - | SAMN02745208_00336 | -
R0697_REV: ITP:D-tagatose 6-phosphate 1-phosphotransferase (reversible) | D-Tagatose-1-6-bisphosphate [cytoplasm] + IDP [cytoplasm] + 0.0266495 prot-A0A8B4BQN2 [unknownCompartment3] => D-Tagatose-6-phosphate [cytoplasm] + ITP [cytoplasm] | several | - | SAMN02745208_00148 | -
R0694: tagatose-6-phosphate kinase;6-phosphotagatose kinase;D-tagatose-6-phosphate kinase | ATP [cytoplasm] + D-Tagatose-6-phosphate [cytoplasm] + 113.538 prot-A0A8B4BUC9 [unknownCompartment3] => ADP [cytoplasm] + D-Tagatose-1-6-bisphosphate [cytoplasm] | several | - | SAMN02745208_01507 | -
R0695_REV: CTP:D-tagatose 6-phosphate 1-phosphotransferase (reversible) | CDP [cytoplasm] + D-Tagatose-1-6-bisphosphate [cytoplasm] + 0.0266495 prot-A0A8B4BQN2 [unknownCompartment3] => CTP [cytoplasm] + D-Tagatose-6-phosphate [cytoplasm] | several | - | SAMN02745208_00148 | -
R0552: phosphopantothenate-cysteine ligase | CTP [cytoplasm] + D-4-Phosphopantothenate [cytoplasm] + L-Cysteine [cytoplasm] + 4.1931 prot-A0A8B4BVJ0 [unknownCompartment3] => (R)-4-Phosphopantothenoyl-L-cysteine [cytoplasm] + CMP [cytoplasm] + PPi [cytoplasm] | several | - | SAMN02745208_02223 | -
R0550: N-[(R)-4-Phosphopantothenoyl]-L-cysteine carboxy-lyase | (R)-4-Phosphopantothenoyl-L-cysteine [cytoplasm] + 4.1931 prot-A0A8B4BVJ0 [unknownCompartment3] => CO2 [cytoplasm] + Phosphopantetheine [cytoplasm] | several | - | SAMN02745208_02223 | -
R0548: ATP:pantetheine-4-phosphate adenylyltransferase | ATP [cytoplasm] + Phosphopantetheine [cytoplasm] + 1.11655 prot-A0A8B4BQW5 [unknownCompartment3] => Dephospho-CoA [cytoplasm] + PPi [cytoplasm] | several | - | SAMN02745208_00394 | -
R0538: ATP:dephospho-CoA 3-phosphotransferase | ATP [cytoplasm] + Dephospho-CoA [cytoplasm] + 129.019 prot-A0A8B4BVV5 [unknownCompartment3] => ADP [cytoplasm] + CoA [cytoplasm] | several | - | SAMN02745208_02162 | -
R0695: CTP:D-tagatose 6-phosphate 1-phosphotransferase | CTP [cytoplasm] + D-Tagatose-6-phosphate [cytoplasm] + 0.0266495 prot-A0A8B4BQN2 [unknownCompartment3] => CDP [cytoplasm] + D-Tagatose-1-6-bisphosphate [cytoplasm] | several | - | SAMN02745208_00148 | -
R0318_EXP_1: 2-Deoxycytidine diphosphate:oxidized-thioredoxin 2-oxidoreductase | CDP [cytoplasm] + Thioredoxin [cytoplasm] + 2.07862 prot-A0A8B4BSW8 [unknownCompartment3] => H2O [cytoplasm] + Thioredoxin-disulfide [cytoplasm] + dCDP [cytoplasm] | several | - | SAMN02745208_01158 | -
R0305_REV: ATP:CMP phosphotransferase (reversible) | ADP [cytoplasm] + dCDP [cytoplasm] + 0.0174309 prot-A0A8B4BT32 [unknownCompartment3] => ATP [cytoplasm] + dCMP [cytoplasm] | several | - | SAMN02745208_00350 | -
R0304: dCMP aminohydrolase | H2O [cytoplasm] + dCMP [cytoplasm] + 0.00440119 prot-A0A8B4BSF0 [unknownCompartment3] => NH3 [cytoplasm] + dUMP [cytoplasm] | several | - | SAMN02745208_00775 | -
R0305: ATP:CMP phosphotransferase | ATP [cytoplasm] + dCMP [cytoplasm] + 0.0978995 prot-A0A8B4BT32 [unknownCompartment3] => ADP [cytoplasm] + dCDP [cytoplasm] | several | - | SAMN02745208_00350 | -
R0328: ATP:nucleoside-diphosphate phosphatransferase | ATP [cytoplasm] + dCDP [cytoplasm] + 0.0022133 prot-A0A8B4BQQ2 [unknownCompartment3] => ADP [cytoplasm] + dCTP [cytoplasm] | several | - | SAMN02745208_00336 | -
R0328_REV: ATP:nucleoside-diphosphate phosphatransferase (reversible) | ADP [cytoplasm] + dCTP [cytoplasm] + 0.0022133 prot-A0A8B4BQQ2 [unknownCompartment3] => ATP [cytoplasm] + dCDP [cytoplasm] | several | - | SAMN02745208_00336 | -
R0329: dCTP:uridine 5-phosphotransferase | Uridine [cytoplasm] + dCTP [cytoplasm] + 2.12856 prot-A0A8B4BUA5 [unknownCompartment3] => UMP [cytoplasm] + dCDP [cytoplasm] | several | - | SAMN02745208_00810 | -
R0332: dCTP:cytidine 5-phosphotransferase | Cytidine [cytoplasm] + dCTP [cytoplasm] + 2.12856 prot-A0A8B4BUA5 [unknownCompartment3] => CMP [cytoplasm] + dCDP [cytoplasm] | several | - | SAMN02745208_00810 | -
R0306_REV: ATP:deoxycitidine 5'-phosphotransferase (reversible) | ADP [cytoplasm] + dCMP [cytoplasm] + 9.34014e-05 prot-A0A8B4BWW2 [unknownCompartment3] => ATP [cytoplasm] + Deoxycytidine [cytoplasm] | several | - | SAMN02745208_02511 | -
R0306: ATP:deoxycitidine 5'-phosphotransferase | ATP [cytoplasm] + Deoxycytidine [cytoplasm] + 9.34014e-05 prot-A0A8B4BWW2 [unknownCompartment3] => ADP [cytoplasm] + dCMP [cytoplasm] | several | - | SAMN02745208_02511 | -
R0334: Deoxycytidine aminohydrolase | Deoxycytidine [cytoplasm] + H2O [cytoplasm] + 0.829051 prot-A0A8B4BV52 [unknownCompartment3] => Deoxyuridine [cytoplasm] + NH3 [cytoplasm] | several | - | SAMN02745208_01173 | -
R0318_EXP_2: 2-Deoxycytidine diphosphate:oxidized-thioredoxin 2-oxidoreductase | CDP [cytoplasm] + Thioredoxin [cytoplasm] + 1.83917 prot-A0A8B4BSZ0 [unknownCompartment3] => H2O [cytoplasm] + Thioredoxin-disulfide [cytoplasm] + dCDP [cytoplasm] | several | - | SAMN02745208_00969 | -
R0318_EXP_3: 2-Deoxycytidine diphosphate:oxidized-thioredoxin 2-oxidoreductase | CDP [cytoplasm] + Thioredoxin [cytoplasm] + 0.861434 prot-A0A8B4BSK6 [unknownCompartment3] => H2O [cytoplasm] + Thioredoxin-disulfide [cytoplasm] + dCDP [cytoplasm] | several | - | SAMN02745208_00967 | -
R0696_REV: UTP:D-tagatose 6-phosphate 1-phosphotransferase (reversible) | D-Tagatose-1-6-bisphosphate [cytoplasm] + UDP [cytoplasm] + 0.0266495 prot-A0A8B4BQN2 [unknownCompartment3] => D-Tagatose-6-phosphate [cytoplasm] + UTP [cytoplasm] | several | - | SAMN02745208_00148 | -
R0696: UTP:D-tagatose 6-phosphate 1-phosphotransferase | D-Tagatose-6-phosphate [cytoplasm] + UTP [cytoplasm] + 0.0266495 prot-A0A8B4BQN2 [unknownCompartment3] => D-Tagatose-1-6-bisphosphate [cytoplasm] + UDP [cytoplasm] | several | - | SAMN02745208_00148 | -
R0697: ITP:D-tagatose 6-phosphate 1-phosphotransferase | D-Tagatose-6-phosphate [cytoplasm] + ITP [cytoplasm] + 0.0266495 prot-A0A8B4BQN2 [unknownCompartment3] => D-Tagatose-1-6-bisphosphate [cytoplasm] + IDP [cytoplasm] | several | - | SAMN02745208_00148 | -
R0041_EXP_1: UTP:alpha-D-glucose-1-phosphate uridylyltransferase | Glucose-1-phosphate [cytoplasm] + UTP [cytoplasm] + 0.0997313 prot-A0A8B4BT40 [unknownCompartment3] => PPi [cytoplasm] + UDP-glucose [cytoplasm] | several | - | SAMN02745208_01428 | -
R0040: UDP_glucose:NAD+ oxidoreductase | H2O [cytoplasm] + 2 NAD [cytoplasm] + UDP-glucose [cytoplasm] + 0.155287 prot_standard [unknownCompartment3] => 2 H+ [cytoplasm] + 2 NADH [cytoplasm] + UDP-glucuronate [cytoplasm] | several | - | - | -
R0040_REV: UDP_glucose:NAD+ oxidoreductase (reversible) | 2 H+ [cytoplasm] + 2 NADH [cytoplasm] + UDP-glucuronate [cytoplasm] + 0.155287 prot_standard [unknownCompartment3] => H2O [cytoplasm] + 2 NAD [cytoplasm] + UDP-glucose [cytoplasm] | several | - | - | -
R0064: UDP_glucose 4-epimerase | UDP-glucose [cytoplasm] + 4.34813 prot-A0A8B4BW79 [unknownCompartment3] => UDP-galactose [cytoplasm] | several | - | SAMN02745208_02173 | -
R0064_REV: UDP_glucose 4-epimerase (reversible) | UDP-galactose [cytoplasm] + 4.34813 prot-A0A8B4BW79 [unknownCompartment3] => UDP-glucose [cytoplasm] | several | - | SAMN02745208_02173 | -
R0066: UDP-glucose:alpha-D-galactose-1-phosphate uridylyltransferase | Galactose-1-phosphate [cytoplasm] + UDP-glucose [cytoplasm] + 0.0158564 prot-A0A8B4BVW7 [unknownCompartment3] => Glucose-1-phosphate [cytoplasm] + UDP-galactose [cytoplasm] | several | - | SAMN02745208_02172 | -
R0041_EXP_2: UTP:alpha-D-glucose-1-phosphate uridylyltransferase | Glucose-1-phosphate [cytoplasm] + UTP [cytoplasm] + 0.0995886 prot-A0A8B4BTF9 [unknownCompartment3] => PPi [cytoplasm] + UDP-glucose [cytoplasm] | several | - | SAMN02745208_01350 | -
R0066_REV: UDP-glucose:alpha-D-galactose-1-phosphate uridylyltransferase (reversible) | Glucose-1-phosphate [cytoplasm] + UDP-galactose [cytoplasm] + 0.0553013 prot-A0A8B4BVW7 [unknownCompartment3] => Galactose-1-phosphate [cytoplasm] + UDP-glucose [cytoplasm] | several | - | SAMN02745208_02172 | -
R0065: UTP:alpha-D-hexose-1-phosphate uridylyltransferase | Galactose-1-phosphate [cytoplasm] + UTP [cytoplasm] + 2.82567 prot-A0A8B4BVW7 [unknownCompartment3] => PPi [cytoplasm] + UDP-galactose [cytoplasm] | several | - | SAMN02745208_02172 | -
R0065_REV: UTP:alpha-D-hexose-1-phosphate uridylyltransferase (reversible) | PPi [cytoplasm] + UDP-galactose [cytoplasm] + 3.39198 prot-A0A8B4BVW7 [unknownCompartment3] => Galactose-1-phosphate [cytoplasm] + UTP [cytoplasm] | several | - | SAMN02745208_02172 | -
R0072 | Galactose-1-phosphate [cytoplasm] + H2O [cytoplasm] + 0.155287 prot_standard [unknownCompartment3] => Galactose [cytoplasm] + Phosphate [cytoplasm] | several | - | - | -
R0067: ATP:D-galactose 1-phosphotransferase | ATP [cytoplasm] + Galactose [cytoplasm] + 0.083476 prot-A0A8B4BVR5 [unknownCompartment3] => ADP [cytoplasm] + Galactose-1-phosphate [cytoplasm] | several | - | SAMN02745208_02174 | -
T0086_REV: lactose/raffinose/galactose permease (reversible) | Galactose [cytoplasm] + H+ [cytoplasm] + 0.299304 prot-A0A8B4BZS2 [unknownCompartment3] => Galactose [extracellular] + H+ [extracellular] | several | - | SAMN02745208_02960 | -
T0086: lactose/raffinose/galactose permease | Galactose [extracellular] + H+ [extracellular] + 0.299304 prot-A0A8B4BZS2 [unknownCompartment3] => Galactose [cytoplasm] + H+ [cytoplasm] | several | - | SAMN02745208_02960 | -
R0284_REV: ATP:nucleoside-diphosphate phosphatransferase (reversible) | ADP [cytoplasm] + UTP [cytoplasm] + 0.0022133 prot-A0A8B4BQQ2 [unknownCompartment3] => ATP [cytoplasm] + UDP [cytoplasm] | several | - | SAMN02745208_00336 | -
R0288: UTP:cytidine 5-phosphotransferase | Cytidine [cytoplasm] + UTP [cytoplasm] + 2.12856 prot-A0A8B4BUA5 [unknownCompartment3] => CMP [cytoplasm] + UDP [cytoplasm] | several | - | SAMN02745208_00810 | -
R0291: UTP:ammonia ligase(ADP-forming) | ATP [cytoplasm] + NH3 [cytoplasm] + UTP [cytoplasm] + 1.18508 prot-A0A8B4BUX4 [unknownCompartment3] => ADP [cytoplasm] + CTP [cytoplasm] + Phosphate [cytoplasm] | several | - | SAMN02745208_01851 | -
R0317: Ribonucleotide reductase: UTP | Thioredoxin [cytoplasm] + UTP [cytoplasm] + 1233.28 prot-A0A8B4BXV7 [unknownCompartment3] => H2O [cytoplasm] + Thioredoxin-disulfide [cytoplasm] + dUTP [cytoplasm] | several | - | SAMN02745208_02823 | -
R0077_EXP_1: ATP:alpha-D-glucose-1-phosphate adenyltransferase | ATP [cytoplasm] + Glucose-1-phosphate [cytoplasm] + 0.0313033 prot-A0A8B4BV54 [unknownCompartment3] => ADPglucose [cytoplasm] + PPi [cytoplasm] | several | - | SAMN02745208_02084 | -
R0077_REV_EXP_1: ATP:alpha-D-glucose-1-phosphate adenyltransferase (reversible) | ADPglucose [cytoplasm] + PPi [cytoplasm] + 0.0313033 prot-A0A8B4BV54 [unknownCompartment3] => ATP [cytoplasm] + Glucose-1-phosphate [cytoplasm] | several | - | SAMN02745208_02084 | -
R0077_EXP_2: ATP:alpha-D-glucose-1-phosphate adenyltransferase | ATP [cytoplasm] + Glucose-1-phosphate [cytoplasm] + 0.0323844 prot-A0A8B4BWJ2 [unknownCompartment3] => ADPglucose [cytoplasm] + PPi [cytoplasm] | several | - | SAMN02745208_02085 | -
R0077_REV_EXP_2: ATP:alpha-D-glucose-1-phosphate adenyltransferase (reversible) | ADPglucose [cytoplasm] + PPi [cytoplasm] + 0.0323844 prot-A0A8B4BWJ2 [unknownCompartment3] => ATP [cytoplasm] + Glucose-1-phosphate [cytoplasm] | several | - | SAMN02745208_02085 | -
R0079_REV: alpha,alpha-Trehalose:orthophosphate beta-D-glucosyltransferase (reversible) | Glucose [cytoplasm] + Glucose-1-phosphate [cytoplasm] + 0.0366616 prot-A0A8B4BT54 [unknownCompartment3] => Phosphate [cytoplasm] + Trehalose [cytoplasm] | several | - | SAMN02745208_01238 | -
R0079: alpha,alpha-Trehalose:orthophosphate beta-D-glucosyltransferase | Phosphate [cytoplasm] + Trehalose [cytoplasm] + 0.120983 prot-A0A8B4BT54 [unknownCompartment3] => Glucose [cytoplasm] + Glucose-1-phosphate [cytoplasm] | several | - | SAMN02745208_01238 | -
R0080_EXP_1: beta-D-Glucose 1-phosphate 1,6-phosphomutase | Glucose-1-phosphate [cytoplasm] + 0.0394962 prot-A0A8B4BWW6 [unknownCompartment3] => Glucose-6-phosphate [cytoplasm] | several | - | SAMN02745208_02244 | -
R0025: D-Glucose-6-phosphate:NADP+ 1-oxoreductase | Glucose-6-phosphate [cytoplasm] + NADP [cytoplasm] + 0.00198118 prot-A0A8B4BU37 [unknownCompartment3] => 6-Phospho-D-glucono-1-5-lactone [cytoplasm] + H+ [cytoplasm] + NADPH [cytoplasm] | several | - | SAMN02745208_01422 | -
R0038: 6-Phospho-D-glucono-1,5-lactone lactonohydrolase | 6-Phospho-D-glucono-1-5-lactone [cytoplasm] + H2O [cytoplasm] + 0.00309607 prot-A0A8B4BT21 [unknownCompartment3] => 6-Phospho-D-gluconate [cytoplasm] | several | - | SAMN02745208_01374 | -
R0034_REV: ATP:D-Gluconate 6-phosphotransferase (reversible) | 6-Phospho-D-gluconate [cytoplasm] + ADP [cytoplasm] + 1.67342 prot-A0A8B4BSZ9 [unknownCompartment3] => ATP [cytoplasm] + D-Gluconate [cytoplasm] | several | - | SAMN02745208_00980 | -
R0034: ATP:D-Gluconate 6-phosphotransferase | ATP [cytoplasm] + D-Gluconate [cytoplasm] + 1.67342 prot-A0A8B4BSZ9 [unknownCompartment3] => 6-Phospho-D-gluconate [cytoplasm] + ADP [cytoplasm] | several | - | SAMN02745208_00980 | -
R0365_EXP_1: 6-Phospho-D-gluconate:NADP+ 2-oxidoreductase (decarboxylating) | 6-Phospho-D-gluconate [cytoplasm] + NADP [cytoplasm] + 0.198699 prot-A0A8B4BZ58 [unknownCompartment3] => CO2 [cytoplasm] + D-Ribulose5-phosphate [cytoplasm] + H+ [cytoplasm] + NADPH [cytoplasm] | several | - | SAMN02745208_02249 | -
R0491_REV: D-arabinose-5-phosphate aldose-ketose-isomerase (reversible) | D-Ribulose5-phosphate [cytoplasm] + 0.038341 prot-A0A8B4BW39 [unknownCompartment3] => D-Arabinose5-phosphate [cytoplasm] | several | - | SAMN02745208_01242 | -
R0491: D-arabinose-5-phosphate aldose-ketose-isomerase | D-Arabinose5-phosphate [cytoplasm] + 0.038341 prot-A0A8B4BW39 [unknownCompartment3] => D-Ribulose5-phosphate [cytoplasm] | several | - | SAMN02745208_01242 | -
R0523: 3,4-Dihydroxy-2-butanone 4-phosphate synthase | D-Ribulose5-phosphate [cytoplasm] + 1.73286 prot-A0A8B4BWN7 [unknownCompartment3] => 3-4-dihydroxy-2-butanone4-phosphate [cytoplasm] + Formate [cytoplasm] | several | - | SAMN02745208_01806 | -
R0520: 6,7-Dimethyl-8-(1-D-ribityl)lumazine:6,7-dimethyl-8-(1-D-ribityl) | 3-4-dihydroxy-2-butanone4-phosphate [cytoplasm] + 4-1-D-Ribitylamino-5-aminouracil [cytoplasm] + 59.989 prot-A0A8B4BUH9 [unknownCompartment3] => 6-7-Dimethyl-8-1-D-ribityllumazine [cytoplasm] + 2 H2O [cytoplasm] + Phosphate [cytoplasm] | several | - | SAMN02745208_01805 | -
R0514: 6,7-Dimethyl-8-(1-D-ribityl)lumazine:6,7-dimethyl-8-(1-D-ribityl) | 2 6-7-Dimethyl-8-1-D-ribityllumazine [cytoplasm] + 3.19458 prot-A0A8B4BUA8 [unknownCompartment3] => 4-1-D-Ribitylamino-5-aminouracil [cytoplasm] + riboflavin [cytoplasm] | several | - | SAMN02745208_01807 | -
R0517: ATP:riboflavin 5-phosphotransferase | ATP [cytoplasm] + riboflavin [cytoplasm] + 1.47565 prot-A0A8B4BRT3 [unknownCompartment3] => ADP [cytoplasm] + FMN [cytoplasm] | several | - | SAMN02745208_00085 | -
R0515: ATP:FMN adenylyltransferase | ATP [cytoplasm] + FMN [cytoplasm] + 4.89199 prot-A0A8B4BRT3 [unknownCompartment3] => FAD [cytoplasm] + PPi [cytoplasm] | several | - | SAMN02745208_00085 | -
R0521_EXP_1: FMNH2:NADP+ oxidoreductase | FMN [cytoplasm] + H+ [cytoplasm] + NADPH [cytoplasm] + 0.167206 prot-A0A8B4BRW4 [unknownCompartment3] => FMNH2 [cytoplasm] + NADP [cytoplasm] | several | - | SAMN02745208_01059 | -
R0777: methanesulfonate monooxygenase | FMNH2 [cytoplasm] + Methanesulfonic-acid [cytoplasm] + O2 [cytoplasm] + 0.355612 prot-A0A8B4BSX9 [unknownCompartment3] => FMN [cytoplasm] + Formaldehyde [cytoplasm] + H+ [cytoplasm] + H2O [cytoplasm] + Sulfite [cytoplasm] | several | - | SAMN02745208_01169 | -
R0521_EXP_2: FMNH2:NADP+ oxidoreductase | FMN [cytoplasm] + H+ [cytoplasm] + NADPH [cytoplasm] + 0.158905 prot-A0A8B4BT12 [unknownCompartment3] => FMNH2 [cytoplasm] + NADP [cytoplasm] | several | - | SAMN02745208_01166 | -
R0521_EXP_3: FMNH2:NADP+ oxidoreductase | FMN [cytoplasm] + H+ [cytoplasm] + NADPH [cytoplasm] + 0.175163 prot-A0A8B4BXW1 [unknownCompartment3] => FMNH2 [cytoplasm] + NADP [cytoplasm] | several | - | SAMN02745208_02694 | -
R0521_EXP_4: FMNH2:NADP+ oxidoreductase | FMN [cytoplasm] + H+ [cytoplasm] + NADPH [cytoplasm] + 0.228227 prot-A0A8B4BTS3 [unknownCompartment3] => FMNH2 [cytoplasm] + NADP [cytoplasm] | several | - | SAMN02745208_00896 | -
R0520_REV: 6,7-Dimethyl-8-(1-D-ribityl)lumazine:6,7-dimethyl-8-(1-D-ribityl) (reversible) | 6-7-Dimethyl-8-1-D-ribityllumazine [cytoplasm] + 2 H2O [cytoplasm] + Phosphate [cytoplasm] + 59.989 prot-A0A8B4BUH9 [unknownCompartment3] => 3-4-dihydroxy-2-butanone4-phosphate [cytoplasm] + 4-1-D-Ribitylamino-5-aminouracil [cytoplasm] | several | - | SAMN02745208_01805 | -
R0114_EXP_1: Formate:NAD+ oxidoreductase | Formate [cytoplasm] + NAD [cytoplasm] + 2.05494 prot-A0A8B4BS70 [unknownCompartment3] => CO2 [cytoplasm] + H+ [cytoplasm] + NADH [cytoplasm] | several | - | SAMN02745208_01101 | -
R0114_EXP_2: Formate:NAD+ oxidoreductase | Formate [cytoplasm] + NAD [cytoplasm] + 2.1145 prot-A0A8B4BQY1 [unknownCompartment3] => CO2 [cytoplasm] + H+ [cytoplasm] + NADH [cytoplasm] | several | - | SAMN02745208_00187 | -
R0133_REV: Acetyl-CoA:formate C-acetyltransferase (reversible) | Formate [cytoplasm] + Propanoyl-CoA [cytoplasm] + 5.48165 prot-A0A8B4BS37 [unknownCompartment3] => 2-Oxobutyrate [cytoplasm] + CoA [cytoplasm] | several | - | SAMN02745208_01061 | -
R0133: Acetyl-CoA:formate C-acetyltransferase | 2-Oxobutyrate [cytoplasm] + CoA [cytoplasm] + 1.85434 prot-A0A8B4BS37 [unknownCompartment3] => Formate [cytoplasm] + Propanoyl-CoA [cytoplasm] | several | - | SAMN02745208_01061 | -
R0573_REV: Formamidopyrimidine nucleoside triphosphate 7,8-8,9-dihydrolase (reversible) | 2-5-Diaminopyrimidine-nucleoside-triphosphate [cytoplasm] + Formate [cytoplasm] + 174.751 prot-A0A8B4BTN5 [unknownCompartment3] => Formamidopyrimidine-nucleoside-triphosphate [cytoplasm] + H2O [cytoplasm] | several | - | SAMN02745208_00621 | -
R0573: Formamidopyrimidine nucleoside triphosphate 7,8-8,9-dihydrolase | Formamidopyrimidine-nucleoside-triphosphate [cytoplasm] + H2O [cytoplasm] + 174.751 prot-A0A8B4BTN5 [unknownCompartment3] => 2-5-Diaminopyrimidine-nucleoside-triphosphate [cytoplasm] + Formate [cytoplasm] | several | - | SAMN02745208_00621 | -
R0574: GTP 7,8-8,9-dihydrolase | 2-5-Diaminopyrimidine-nucleoside-triphosphate [cytoplasm] + 174.751 prot-A0A8B4BTN5 [unknownCompartment3] => 2-5-Diamino-6-(5-triphosphoryl-3-4-trihydroxy-2-oxopentyl)-amino-4-oxopyrimidine [cytoplasm] | several | - | SAMN02745208_00621 | -
R0572: 2-Amino-4-hydroxy-6-(erythro-1,2,3-trihydroxypropyl) | 2-5-Diamino-6-(5-triphosphoryl-3-4-trihydroxy-2-oxopentyl)-amino-4-oxopyrimidine [cytoplasm] + 174.751 prot-A0A8B4BTN5 [unknownCompartment3] => 7-8-Dihydroneopterin-3-triphosphate [cytoplasm] + H2O [cytoplasm] | several | - | SAMN02745208_00621 | -
R0571: 2-Amino-4-hydroxy-6-(erythro-1,2,3-trihydroxypropyl) | 7-8-Dihydroneopterin-3-triphosphate [cytoplasm] + 3 H2O [cytoplasm] + 0.000438133 prot-A0A8B4BVJ4 [unknownCompartment3] => Dihydroneopterin [cytoplasm] + 3 Phosphate [cytoplasm] | several | - | SAMN02745208_02067 | -
R0570: 2-Amino-4-hydroxy-6-(D-erythro-1,2,3-trihydroxypropyl)-7,8- | Dihydroneopterin [cytoplasm] + 43.0524 prot-A0A8B4BT19 [unknownCompartment3] => 6-hydroxymethyl-dihydropterin [cytoplasm] + Glycolaldehyde [cytoplasm] | several | - | SAMN02745208_01001 | -
R0567: 2-Amino-4-hydroxy-6-hydroxymethyl-7,8-dihydropteridine:4- | 4-Aminobenzoate [cytoplasm] + 6-hydroxymethyl-dihydropterin [cytoplasm] + 76.552 prot-A0A8B4BSH4 [unknownCompartment3] => Dihydropteroate [cytoplasm] + H2O [cytoplasm] | several | - | SAMN02745208_01002 | -
R0569: ATP:2-amino-4-hydroxy-6-hydroxymethyl-7,8-dihydropteridine | 6-hydroxymethyl-dihydropterin [cytoplasm] + ATP [cytoplasm] + 31.8971 prot-A0A8B4BSH0 [unknownCompartment3] => 7-8-Dihydropterin-pyrophosphate [cytoplasm] + AMP [cytoplasm] | several | - | SAMN02745208_01000 | -
R0568: 2-Amino-4-hydroxy-6-hydroxymethyl-7,8-dihydropteridine- | 4-Aminobenzoate [cytoplasm] + 7-8-Dihydropterin-pyrophosphate [cytoplasm] + 76.552 prot-A0A8B4BSH4 [unknownCompartment3] => Dihydropteroate [cytoplasm] + PPi [cytoplasm] | several | - | SAMN02745208_01002 | -
R0574_REV: GTP 7,8-8,9-dihydrolase (reversible) | 2-5-Diamino-6-(5-triphosphoryl-3-4-trihydroxy-2-oxopentyl)-amino-4-oxopyrimidine [cytoplasm] + 174.751 prot-A0A8B4BTN5 [unknownCompartment3] => 2-5-Diaminopyrimidine-nucleoside-triphosphate [cytoplasm] | several | - | SAMN02745208_00621 | -
R0610: NADP-dependent formate dehydrogenase | Formate [cytoplasm] + NADP [cytoplasm] + 0.831207 prot-A0A8B4BUM6 [unknownCompartment3] => CO2 [cytoplasm] + H+ [cytoplasm] + NADPH [cytoplasm] | several | - | SAMN02745208_01810 | -
R0128: acetyl-CoA:phosphate acetyltransferase | Phosphate [cytoplasm] + Propanoyl-CoA [cytoplasm] + 0.00649593 prot-A0A8B4BUC8 [unknownCompartment3] => CoA [cytoplasm] + Propanoyl-phosphate [cytoplasm] | several | - | SAMN02745208_01828 | -
R0128_REV: acetyl-CoA:phosphate acetyltransferase (reversible) | CoA [cytoplasm] + Propanoyl-phosphate [cytoplasm] + 0.00187744 prot-A0A8B4BUC8 [unknownCompartment3] => Phosphate [cytoplasm] + Propanoyl-CoA [cytoplasm] | several | - | SAMN02745208_01828 | -
R0130_REV: 2-Methyl-3-oxopropanoate:NAD+ oxidoreductase (CoA-propanoylating) (reversible) | CO2 [cytoplasm] + H+ [cytoplasm] + NADH [cytoplasm] + Propanoyl-CoA [cytoplasm] + 0.155287 prot_standard [unknownCompartment3] => 2-Methyl-3-oxopropanoate [cytoplasm] + CoA [cytoplasm] + NAD [cytoplasm] | several | - | - | -
R0130: 2-Methyl-3-oxopropanoate:NAD+ oxidoreductase (CoA-propanoylating) | 2-Methyl-3-oxopropanoate [cytoplasm] + CoA [cytoplasm] + NAD [cytoplasm] + 0.155287 prot_standard [unknownCompartment3] => CO2 [cytoplasm] + H+ [cytoplasm] + NADH [cytoplasm] + Propanoyl-CoA [cytoplasm] | several | - | - | -
R0638_EXP_1: 2-methylcitrate synthase | H2O [cytoplasm] + Oxaloacetate [cytoplasm] + Propanoyl-CoA [cytoplasm] + 0.506775 prot-A0A8B4BSX4 [unknownCompartment3] => 2-Methylcitrate [cytoplasm] + CoA [cytoplasm] | several | - | SAMN02745208_01366 | -
R0715: 2-methylcitrate dehydratase | 2-Methylcitrate [cytoplasm] + 9.47863 prot-A0A8B4BVL7 [unknownCompartment3] => H2O [cytoplasm] + cis-2-Methylaconitate [cytoplasm] | several | - | SAMN02745208_01365 | -
R0715_REV: 2-methylcitrate dehydratase (reversible) | H2O [cytoplasm] + cis-2-Methylaconitate [cytoplasm] + 6.48974 prot-A0A8B4BVL7 [unknownCompartment3] => 2-Methylcitrate [cytoplasm] | several | - | SAMN02745208_01365 | -
R0638_EXP_2: 2-methylcitrate synthase | H2O [cytoplasm] + Oxaloacetate [cytoplasm] + Propanoyl-CoA [cytoplasm] + 0.500785 prot-A0A8B4BQ77 [unknownCompartment3] => 2-Methylcitrate [cytoplasm] + CoA [cytoplasm] | several | - | SAMN02745208_00144 | -
R0791: propanoyl-CoA:carbon-dioxide ligase (ADP-forming) | ATP [cytoplasm] + H2CO3 [cytoplasm] + Propanoyl-CoA [cytoplasm] + 6.87042 prot-A0A8B4BWZ9 [unknownCompartment3] => ADP [cytoplasm] + Methylmalonyl-CoA [cytoplasm] + Phosphate [cytoplasm] | several | - | SAMN02745208_01529 | -
R0126: (R)-Methylmalonyl-CoA CoA-carbonylmutase | Methylmalonyl-CoA [cytoplasm] + 0.00958284 prot-A0A8B4BWR9 [unknownCompartment3] => Succinyl-CoA [cytoplasm] | several | - | SAMN02745208_01847 | -
R0126_REV: (R)-Methylmalonyl-CoA CoA-carbonylmutase (reversible) | Succinyl-CoA [cytoplasm] + 0.0564988 prot-A0A8B4BWR9 [unknownCompartment3] => Methylmalonyl-CoA [cytoplasm] | several | - | SAMN02745208_01847 | -
R0791_REV: propanoyl-CoA:carbon-dioxide ligase (ADP-forming) (reversible) | ADP [cytoplasm] + Methylmalonyl-CoA [cytoplasm] + Phosphate [cytoplasm] + 4.80449 prot-A0A8B4BWZ9 [unknownCompartment3] => ATP [cytoplasm] + H2CO3 [cytoplasm] + Propanoyl-CoA [cytoplasm] | several | - | SAMN02745208_01529 | -
R0359_EXP_2: Carbon-dioxide:L-glutamine amido-ligase (ADP-forming, | 2 ATP [cytoplasm] + H2CO3 [cytoplasm] + H2O [cytoplasm] + L-Glutamine [cytoplasm] + 0.0041746 prot-A0A8B4BTT0 [unknownCompartment3] + 0.0122691 prot-A0A8B4BW83 [unknownCompartment3] => 2 ADP [cytoplasm] + Carbamoylphosphate [cytoplasm] + L-Glutamate [cytoplasm] + Phosphate [cytoplasm] | several | - | SAMN02745208_01636 and SAMN02745208_01637 | -
R0579: glutamyl-tRNA reductase | ATP [cytoplasm] + H+ [cytoplasm] + L-Glutamate [cytoplasm] + NADPH [cytoplasm] + 89.8759 prot-A0A8B4BTV6 [unknownCompartment3] => AMP [cytoplasm] + L-Glutamate1-semialdehyde [cytoplasm] + NADP [cytoplasm] + PPi [cytoplasm] | several | - | SAMN02745208_01604 | -
R0578_REV_EXP_1: (S)-4-Amino-5-oxopentanoate 4,5-aminomutase (reversible) | L-Glutamate1-semialdehyde [cytoplasm] + 13.5216 prot-A0A8B4BU69 [unknownCompartment3] => 5-Aminolevulinate [cytoplasm] | several | - | SAMN02745208_01609 | -
R0575: 5-Aminolevulinate hydro-lyase(adding 5-aminolevulinate and | 2 5-Aminolevulinate [cytoplasm] + 0.624862 prot-A0A8B4BU51 [unknownCompartment3] => 2 H2O [cytoplasm] + Porphobilinogen [cytoplasm] | several | - | SAMN02745208_01608 | -
R0576: Porphobilinogen ammonia-lyase (polymerizing) | H2O [cytoplasm] + 4 Porphobilinogen [cytoplasm] + 37.0478 prot-A0A8B4BTN8 [unknownCompartment3] => Hydroxymethylbilane [cytoplasm] + 4 NH3 [cytoplasm] | several | - | SAMN02745208_01606 | -
R0581: Hydroxymethylbilane hydro-lyase(cyclizing) | Hydroxymethylbilane [cytoplasm] + 0.00883458 prot-A0A8B4BVF5 [unknownCompartment3] => H2O [cytoplasm] + UroporphyrinogenIII [cytoplasm] | several | - | SAMN02745208_01607 | -
R0582: S-Adenosyl-L-methionine:uroporphyrin-III C-methyltransferase | 2 S-Adenosyl-L-methionine [cytoplasm] + UroporphyrinogenIII [cytoplasm] + 0.199247 prot-A0A8B4BUR3 [unknownCompartment3] => Precorrin-2 [cytoplasm] + 2 S-Adenosyl-homocysteine [cytoplasm] | several | - | SAMN02745208_01861 | -
R0586: S-Adenosyl-L-methionine:uroporphyrin-III C-methyltransferase | NAD [cytoplasm] + Precorrin-2 [cytoplasm] + 0.721525 prot-A0A8B4BVD9 [unknownCompartment3] => H+ [cytoplasm] + NADH [cytoplasm] + Sirohydrochlorin [cytoplasm] | several | - | SAMN02745208_01863 | -
R0580_EXP_1: S-Adenosyl-L-methionine:uroporphyrin-III C-methyltransferase | Fe2+ [cytoplasm] + Sirohydrochlorin [cytoplasm] + 30.3246 prot-A0A8B4BUY4 [unknownCompartment3] => 2 H+ [cytoplasm] + Siroheme [cytoplasm] | several | - | SAMN02745208_01862 | -
R0580_EXP_2: S-Adenosyl-L-methionine:uroporphyrin-III C-methyltransferase | Fe2+ [cytoplasm] + Sirohydrochlorin [cytoplasm] + 14.625 prot-A0A8B4BVD9 [unknownCompartment3] => 2 H+ [cytoplasm] + Siroheme [cytoplasm] | several | - | SAMN02745208_01863 | -
R0586_REV: S-Adenosyl-L-methionine:uroporphyrin-III C-methyltransferase (reversible) | H+ [cytoplasm] + NADH [cytoplasm] + Sirohydrochlorin [cytoplasm] + 14.625 prot-A0A8B4BVD9 [unknownCompartment3] => NAD [cytoplasm] + Precorrin-2 [cytoplasm] | several | - | SAMN02745208_01863 | -
R0583: Uroporphyrinogen-III carboxy-lyase | UroporphyrinogenIII [cytoplasm] + 34.4751 prot-A0A8B4BRP6 [unknownCompartment3] => 4 CO2 [cytoplasm] + CoproporphyrinogenIII [cytoplasm] | several | - | SAMN02745208_00517 | -
R0584: Coproporphyrinogen:oxygen oxidoreductase(decarboxylating) | CoproporphyrinogenIII [cytoplasm] + O2 [cytoplasm] + 0.754774 prot-A0A8B4BUQ4 [unknownCompartment3] => 2 CO2 [cytoplasm] + 2 H2O [cytoplasm] + ProtoporphyrinogenIX [cytoplasm] | several | - | SAMN02745208_00767 | -
R0585_EXP_1: Protoporphyrinogen-IX:oxygen oxidoreductase | 3 O2 [cytoplasm] + ProtoporphyrinogenIX [cytoplasm] + 1.00049 prot-A0A8B4BWN6 [unknownCompartment3] => 3 H2O2 [cytoplasm] + Protoporphyrin [cytoplasm] | several | - | SAMN02745208_02436 | -
R0577: Protoporphyrin ferro-lyase | Fe2+ [cytoplasm] + Protoporphyrin [cytoplasm] + 33.1657 prot-A0A8B4BR86 [unknownCompartment3] => 2 H+ [cytoplasm] + heme [cytoplasm] | several | - | SAMN02745208_00516 | -
R0588: protoheme IX farnesyltransferase | Farnesyldiphosphate [cytoplasm] + H2O [cytoplasm] + heme [cytoplasm] + 0.194859 prot-A0A8B4BT93 [unknownCompartment3] => PPi [cytoplasm] + Heme O C49H56FeN4O5 [cytoplasm] | several | - | SAMN02745208_00411 | -